AGORA2 Helicobacter pylori Hp P 74: Tetrahydrobiopterin metabolism
Organism: Helicobacter pylori Hp P 74
3 reactions and 3 genes.
Reactions are grouped by the subsystem they have in other AGORA2 strains.

1. 6, 7-Dihydropteridine Reductase, EC 1.5.1.34
   6,7-dihydrobiopterin + H+ + NADH → NAD+ + 5,6,7,8-tetrahydrobiopterin  (cytoplasm)
   Genes: AYS53_RS07565 or AYS53_RS06050
   MetaNetX MNXR97436

2. GTP Cyclohydrolase I, EC 3.5.4.16
   GTP + H2O → 7,8-dihydroneopterin 3-triphosphate(4-) + Formate + H+  (cytoplasm)
   Genes: 992091.3.1551_1.peg
   Rhea 17476; KEGG R00424; MetaNetX MNXR100453

3. NADPH:6, 7-Dihydropteridine Oxidoreductase Ec:1.5.1.34
   6,7-dihydrobiopterin + H+ + NADPH → NADP+ + 5,6,7,8-tetrahydrobiopterin  (cytoplasm)
   Genes: AYS53_RS07565 or AYS53_RS06050
   MetaNetX MNXR105334

Genes: AYS53_RS07565, AYS53_RS06050, 992091.3.1551_1.peg